One subsystem of Path2Models BMID000000140566, a genome-scale metabolic model of Bos taurus: 23 reactions and 51 genes.
The model assigns no subsystems; reactions are grouped by the KEGG pathway of their KEGG reaction, so a group may be only a fragment of its pathway. Arrows are two-way because the pipeline did not curate directions.

1. D-fructose-1,6-bisphosphate D-glyceraldehyde-3-phosphate-lyase (glycerone-phosphate-forming), EC 4.1.2.13
   D-fructofuranose 1,6-bisphosphate(4-) <-> D-glyceraldehyde 3-phosphate + glycerone phosphate  (intracellular)
   Genes: ALDOC or ALDOA or ALDOB or MetaCyc_504584_MONOMER
   KEGG R01068, R01070

2. 2-deoxy-D-ribose-5-phosphate acetaldehyde-lyase (D-glyceraldehyde-3-phosphate-forming), EC 4.1.2.4
   D-glyceraldehyde 3-phosphate + acetaldehyde <-> 2-deoxy-D-ribofuranose 5-phosphate(2-)  (intracellular)
   Genes: DERA or MetaCyc_534558_MONOMER
   KEGG R01066

3. R02750, EC 2.7.1.15
   H(+) + 2-deoxy-D-ribofuranose 5-phosphate(2-) + ADP <-> ATP + Deoxyribose  (intracellular)
   Genes: RBKS
   KEGG R02750

4. 2-deoxy-D-ribose 1-phosphate 1,5-phosphomutase, EC 5.4.2.7
   2-deoxy-alpha-D-ribose 1-phosphate(2-) <-> 2-deoxy-D-ribofuranose 5-phosphate(2-)  (intracellular)
   Genes: PGM2
   KEGG R02749

5. Sedoheptulose-7-phosphate:D-glyceraldehyde-3-phosphate glycolaldehyde transferase, EC 2.2.1.1
   sedoheptulose 7-phosphate(2-) + D-glyceraldehyde 3-phosphate <-> D-xylulose 5-phosphate(2-) + D-ribose 5-phosphate  (intracellular)
   Genes: TKT or TKTL1 or TKTL2 or MetaCyc_445425_MONOMER or MetaCyc_509186_MONOMER
   KEGG R01641

6. ATP:D-ribose-5-phosphate diphosphotransferase, EC 2.7.6.1
   H(+) + AMP + 5-phosphoribosyl diphosphate <-> ATP + D-ribose 5-phosphate  (intracellular)
   Genes: PRPS2 or PRPS1 or MetaCyc_781227_MONOMER or MetaCyc_515169_MONOMER
   KEGG R01049

7. D-Ribose 1,5-phosphomutase, EC 5.4.2.2, 5.4.2.7
   alpha-D-ribose 1-phosphate(2-) <-> D-ribose 5-phosphate  (intracellular)
   Genes: PGM2 or PGM1
   KEGG R01057

8. ATP:D-ribose 5-phosphotransferase, EC 2.7.1.15
   H(+) + ADP + D-ribose 5-phosphate <-> ATP + beta-D-ribose  (intracellular)
   Genes: RBKS
   KEGG R01051

9. D-ribose-5-phosphate aldose-ketose-isomerase, EC 5.3.1.20, 5.3.1.6
   D-ribulose 5-phosphate(2-) <-> D-ribose 5-phosphate  (intracellular)
   Genes: RPIA or MetaCyc_613376_MONOMER
   KEGG R01056

10. D-Ribulose-5-phosphate 3-epimerase, EC 5.1.3.1
   D-xylulose 5-phosphate(2-) <-> D-ribulose 5-phosphate(2-)  (intracellular)
   Genes: RPE or MetaCyc_533764_MONOMER
   KEGG R01529

11. 6-phospho-D-gluconate:NADP+ 2-oxidoreductase (decarboxylating), EC 1.1.1.-, 1.1.1.44
   CO(2) + D-ribulose 5-phosphate(2-) + NADPH <-> 6-phosphonatooxy-D-gluconate + NADP(+)  (intracellular)
   Genes: PGD or MetaCyc_ENSBTAG00000013527_MONOMER
   KEGG R01528

12. 6-Phospho-D-glucono-1,5-lactone lactonohydrolase, EC 3.1.1.31
   H2O + 6-O-phosphono-D-glucono-1,5-lactone <-> H(+) + 6-phosphonatooxy-D-gluconate  (intracellular)
   Genes: PGLS or 541220 or MetaCyc_616120_MONOMER
   KEGG R02035

13. ATP:D-Gluconate 6-phosphotransferase, EC 2.7.1.12
   H(+) + 6-phosphonatooxy-D-gluconate + ADP <-> ATP + D-gluconate  (intracellular)
   Genes: MetaCyc_280941_MONOMER or MetaCyc_338031_MONOMER or MetaCyc_511845_MONOMER or MetaCyc_ENSBTAG00000003051_MONOMER or MetaCyc_ENSBTAG00000001462_MONOMER or MetaCyc_407170_MONOMER
   KEGG R01737

14. D-Glucono-1,5-lactone lactonohydrolase, EC 3.1.1.17
   H2O + D-glucono-1,5-lactone <-> H(+) + D-gluconate  (intracellular)
   Genes: RGN
   KEGG R01519

15. D-glucose-6-phosphate:NADP+ 1-oxidoreductase, EC 1.1.1.49
   H(+) + 6-O-phosphono-D-glucono-1,5-lactone + NADPH <-> NADP(+) + beta-D-glucose 6-phosphate(2-)  (intracellular)
   Genes: G6PD or 541220 or MetaCyc_281179_MONOMER
   KEGG R00835, R02736

16. alpha-D-Glucose 6-phosphate ketol-isomerase, EC 5.1.3.15, 5.3.1.9
   alpha-D-glucose 6-phosphate(2-) <-> beta-D-glucose 6-phosphate(2-)  (intracellular)
   Genes: GPI
   KEGG R02739

17. D-Fructose 6-phosphate:D-glyceraldehyde-3-phosphate glycolaldehyde transferase, EC 2.2.1.1
   D-xylulose 5-phosphate(2-) + D-erythrose 4-phosphate(2-) <-> D-glyceraldehyde 3-phosphate + beta-D-fructofuranose 6-phosphate(2-)  (intracellular)
   Genes: TKT or TKTL1 or TKTL2 or MetaCyc_445425_MONOMER or MetaCyc_509186_MONOMER
   KEGG R01067, R01830

18. sedoheptulose-7-phosphate:D-glyceraldehyde-3-phosphate glyceronetransferase, EC 2.2.1.2
   D-erythrose 4-phosphate(2-) + beta-D-fructofuranose 6-phosphate(2-) <-> sedoheptulose 7-phosphate(2-) + D-glyceraldehyde 3-phosphate  (intracellular)
   Genes: TALDO1 or MetaCyc_513453_MONOMER
   KEGG R01827, R08575

19. ATP:D-fructose-6-phosphate 1-phosphotransferase, EC 2.7.1.11
   H(+) + D-fructofuranose 1,6-bisphosphate(4-) + ADP <-> ATP + beta-D-fructofuranose 6-phosphate(2-)  (intracellular)
   Genes: PFKM or PFKP or PFKL or FBP1 or FBP2 or MetaCyc_507119_MONOMER or MetaCyc_508683_MONOMER or MetaCyc_506544_MONOMER
   KEGG R00756, R04779

20. D-Fructose-1,6-bisphosphate 1-phosphohydrolase, EC 3.1.3.11
   H2O + D-fructofuranose 1,6-bisphosphate(4-) <-> beta-D-fructofuranose 6-phosphate(2-) + phosphate  (intracellular)
   Genes: FBP1 or FBP2 or PFKM or PFKP or PFKL or MetaCyc_514066_MONOMER or MetaCyc_513483_MONOMER
   KEGG R00762, R04780

21. alpha-D-Glucose 6-phosphate ketol-isomerase, EC 5.3.1.9
   beta-D-fructofuranose 6-phosphate(2-) <-> alpha-D-glucose 6-phosphate(2-)  (intracellular)
   Genes: GPI or MetaCyc_280808_MONOMER
   KEGG R02740

22. ADP:D-fructose-6-phosphate 1-phosphotransferase, EC 2.7.1.146
   H(+) + AMP + D-fructofuranose 1,6-bisphosphate(4-) <-> ADP + beta-D-fructofuranose 6-phosphate(2-)  (intracellular)
   Genes: PFKM or PFKP or PFKL or FBP1 or FBP2
   KEGG R05805, R09084

23. ATP:(R)-glycerate 2-phosphotransferase, EC 2.7.1.165, 2.7.1.31
   H(+) + 2-phospho-D-glycerate + ADP <-> D-glycerate + ATP  (intracellular)
   Genes: MetaCyc_507949_MONOMER
   KEGG R08572

Genes: ALDOC, ALDOA, ALDOB, MetaCyc_504584_MONOMER, PFKM, PFKP, PFKL, FBP1, FBP2, MetaCyc_507119_MONOMER, MetaCyc_508683_MONOMER, MetaCyc_506544_MONOMER, MetaCyc_514066_MONOMER, MetaCyc_513483_MONOMER, GPI, MetaCyc_280808_MONOMER, RBKS, PGM2, DERA, MetaCyc_534558_MONOMER, PRPS2, PRPS1, MetaCyc_781227_MONOMER, MetaCyc_515169_MONOMER, PGM1, TKT, TKTL1, TKTL2, MetaCyc_445425_MONOMER, MetaCyc_509186_MONOMER, RPIA, MetaCyc_613376_MONOMER, RPE, MetaCyc_533764_MONOMER, PGD, MetaCyc_ENSBTAG00000013527_MONOMER, PGLS, 541220, MetaCyc_616120_MONOMER, G6PD, MetaCyc_281179_MONOMER, RGN, TALDO1, MetaCyc_513453_MONOMER, MetaCyc_507949_MONOMER, MetaCyc_280941_MONOMER, MetaCyc_338031_MONOMER, MetaCyc_511845_MONOMER, MetaCyc_ENSBTAG00000003051_MONOMER, MetaCyc_ENSBTAG00000001462_MONOMER, MetaCyc_407170_MONOMER

Subsystem: Pentose phosphate pathway